One subsystem of Path2Models BMID000000140646, a genome-scale metabolic model of Erwinia amylovora (strain ATCC 49946 / CCPPB 0273 / Ea273 / 27-3): 14 reactions and 19 genes.
The model assigns no subsystems; reactions are grouped by the KEGG pathway of their KEGG reaction, so a group may be only a fragment of its pathway. Arrows are two-way because the pipeline did not curate directions.

reaction | equation | compartment | EC | gene rule | PMID
UDP-N-acetylmuramoyl-L-alanyl-D-glutamyl-meso-2,6-diaminoheptanedioate:D-alanyl-D-alanine ligase(ADP-forming) | H(+) + UDP-N-acetylmuramoyl-L-alanyl-D-glutamyl-6-carboxy-L-lysyl-D-alanyl-D-alanine + ADP + phosphate ⇌ UDP-N-acetylmuramoyl-L-alanyl-D-gamma-glutamyl-meso-2,6-diaminoheptanedioate(4-) + ATP + D-alanyl-D-alanine | intracellular | 6.3.2.10, 6.3.2.15 | EAM_0694 or MetaCyc_GJAV_731_MONOMER | -
D-alanine:D-alanine ligase (ADP-forming) | H(+) + D-alanyl-D-alanine + ADP + phosphate ⇌ 2 D-alanine zwitterion + ATP | intracellular | 6.3.2.4 | EAM_0700 or MetaCyc_GJAV_737_MONOMER | -
UDP-N-acetylmuramoyl-L-alanyl-D-glutamyl-L-lysine:alanyl-D-alanine ligase (ADP-forming) | H(+) + ADP + UDP-N-acetyl-alpha-D-muramoyl-L-alanyl-gamma-D-glutamyl-L-lysyl-D-alanyl-D-alanine + phosphate ⇌ ATP + D-alanyl-D-alanine + UDP-N-acetylmuramoyl-L-alanyl-D-gamma-glutamyl-L-lysine(3-) | intracellular | 6.3.2.10 | EAM_0694 | -
UDP-N-acetylmuramoyl-L-alanyl-D-glutamate:(L)-meso-2,6-diaminoheptanedioate gamma-ligase (ADP-forming) | H(+) + UDP-N-acetylmuramoyl-L-alanyl-D-gamma-glutamyl-meso-2,6-diaminoheptanedioate(4-) + ADP + phosphate ⇌ ATP + meso-2,6-diaminopimelic acid dizwitterion + UDP-N-acetylmuramoyl-L-alanyl-D-glutamate(4-) | intracellular | 6.3.2.13 | EAM_0693 or MetaCyc_GJAV_730_MONOMER | -
UDP-N-acetylmuramoyl-L-alanine:D-glutamate ligase(ADP-forming) | H(+) + ADP + phosphate + UDP-N-acetylmuramoyl-L-alanyl-D-glutamate(4-) ⇌ UDP-N-acetylmuramoyl-L-alaninate(3-) + ATP + D-glutamate | intracellular | 6.3.2.9 | EAM_0696 or MetaCyc_GJAV_733_MONOMER | -
UDP-N-acetylmuramate:L-alanine ligase (ADP-forming) | H(+) + UDP-N-acetylmuramoyl-L-alaninate(3-) + ADP + phosphate ⇌ ATP + L-alanine zwitterion + UDP-N-acetyl-alpha-D-muramate | intracellular | 6.3.2.8 | EAM_0699 or MetaCyc_GJAV_736_MONOMER | -
UDP-N-acetylmuramate:NADP+ oxidoreductase | H(+) + NADH(2-) + UDP-N-acetyl-3-O-(1-carboxylatovinyl)-alpha-D-glucosamine ⇌ UDP-N-acetyl-alpha-D-muramate + NAD(+) | intracellular | 1.1.1.158 | EAM_0218 | -
UDP-N-acetylmuramate:NADP+ oxidoreductase | H(+) + UDP-N-acetyl-3-O-(1-carboxylatovinyl)-alpha-D-glucosamine + NADPH ⇌ NADP(+) + UDP-N-acetyl-alpha-D-muramate | intracellular | 1.1.1.158 | EAM_0218 or MetaCyc_GJAV_238_MONOMER | -
undecaprenyl-diphosphate phosphohydrolase | H2O + Undecaprenyl diphosphate ⇌ H(+) + ditrans,octacis-undecaprenyl phosphate + phosphate | intracellular | 3.6.1.27 | EAM_2999 | -
UDPMurAc(oyl-L-Ala-D-gamma-Glu-L-Lys-D-Ala-D-Ala):undecaprenyl-phosphate phospho-N-acetylmuramoyl-pentapeptide-transferase | undecaprenyldiphosphonato-N-acetylmuramoyl-L-alanyl-D-gamma-glutamyl-L-lysyl-D-alanyl-D-alanine + UMP(2-) ⇌ UDP-N-acetyl-alpha-D-muramoyl-L-alanyl-gamma-D-glutamyl-L-lysyl-D-alanyl-D-alanine + ditrans,octacis-undecaprenyl phosphate | intracellular | 2.7.8.13 | EAM_0695 | -
UDP-N-acetylmuramoyl-L-alanyl-gamma-D-glutamyl-meso-2,6-diaminopimeloyl-D-alanyl-D-alanine:undecaprenyl-phosphate phospho-N-acetylmuramoyl-pentapeptide-transferase | UDP-N-acetylmuramoyl-L-alanyl-D-glutamyl-6-carboxy-L-lysyl-D-alanyl-D-alanine + ditrans,octacis-undecaprenyl phosphate ⇌ N-acetylmuramoyl-L-alanyl-D-glutamyl-meso-2,6-diaminopimelyl-D-alanyl-D-alanine-diphosphoundecaprenol + UMP(2-) | intracellular | 2.7.8.13 | EAM_0695 or MetaCyc_GJAV_732_MONOMER | -
UDP-N-acetyl-D-glucosamine:undecaprenyl-diphospho-N-acetylmuramoyl-L-alanyl-gamma-D-glutamyl-meso-2,6-diaminopimeloyl-D-alanyl-D-alanine 4-beta-N-acetylglucosaminlytransferase | H(+) + N-acetylmuramoyl-L-alanyl-D-glutamyl-meso-2,6-diaminopimelyl-D-alanyl-D-alanine-diphosphoundecaprenyl-N-acetylglucosamine + UDP ⇌ N-acetylmuramoyl-L-alanyl-D-glutamyl-meso-2,6-diaminopimelyl-D-alanyl-D-alanine-diphosphoundecaprenol + UDP-N-acetyl-alpha-D-glucosamine(2-) | intracellular | 2.4.1.227 | EAM_0698 or MetaCyc_GJAV_735_MONOMER | -
Phosphoenolpyruvate:UDP-N-acetyl-D-glucosamine 1-carboxyvinyl-transferase | UDP-N-acetyl-alpha-D-glucosamine(2-) + phosphoenolpyruvate ⇌ UDP-N-acetyl-3-O-(1-carboxylatovinyl)-alpha-D-glucosamine + phosphate | intracellular | 2.5.1.7 | EAM_3091 or MetaCyc_GJAV_3184_MONOMER | -
UDP-N-acetyl-D-glucosamine:N-acetyl-alpha-D-muramyl(oyl-L-Ala-gamma-D-Glu-L-Lys-D-Ala-D-Ala)-diphosphoundecaprenol 4-beta-N-acetylglucosaminlytransferase | H(+) + undecaprenyldiphosphonato-N-acetyl-(N-acetylglucosaminyl)muramoyl-L-alanyl-gamma-D-glutamyl-L-lysyl-D-alanyl-D-alanine + UDP ⇌ undecaprenyldiphosphonato-N-acetylmuramoyl-L-alanyl-D-gamma-glutamyl-L-lysyl-D-alanyl-D-alanine + UDP-N-acetyl-alpha-D-glucosamine(2-) | intracellular | 2.4.1.227 | EAM_0698 or MetaCyc_GJAV_735_MONOMER | -

Subsystem: Peptidoglycan biosynthesis